Pyruvate metabolism in [Bacteroides] pectinophilus ATCC 43243
Subsystem of . (ModelSEED/MicrobiomeNotebooks), a genome-scale metabolic model of [Bacteroides] pectinophilus ATCC 43243. It holds 7 reactions and 7 genes.
The model file names no subsystems; reactions are grouped by the subsystem or pathway that their identifiers have in BiGG, VMH, KEGG or MetaCyc, so a group may be only a fragment of its pathway.

1. (R)-Lactate:NAD+ oxidoreductase, EC 1.1.1.28
   NAD + D-Lactate <-> NADH + Pyruvate + H+  (cytosol)
   Genes: IIKDLL_02710

2. (S)-Lactate:ferricytochrome-c 2-oxidoreductase, EC 1.1.2.3
   2 Cytochrome c3+ + L-Lactate <-> Pyruvate + 2 H+ + 2 Cytochrome c2+  (cytosol)
   Genes: IIKDLL_09165

3. Acetyl-CoA:formate C-acetyltransferase, EC 2.3.1.54
   CoA + Pyruvate -> Acetyl-CoA + Formate  (cytosol)
   Genes: IIKDLL_12860

4. (S)-malate:NAD+ oxidoreductase (decarboxylating), EC 1.1.1.38, 1.1.1.39
   NAD + L-Malate -> NADH + CO2 + Pyruvate  (cytosol)
   Genes: IIKDLL_04470

5. (S)-Malate:NADP+ oxidoreductase(oxaloacetate-decarboxylating), EC 1.1.1.40
   NADP + L-Malate -> NADPH + CO2 + Pyruvate  (cytosol)
   Genes: IIKDLL_04470

6. phosphate:oxaloacetate carboxy-lyase (adding phosphate;phosphoenolpyruvate-forming), EC 4.1.1.31
   H2O + CO2 + Phosphoenolpyruvate -> Phosphate + Oxaloacetate + H+  (cytosol)

7. oxaloacetate carboxy-lyase (pyruvate-forming), EC 1.1.1.38, 1.1.1.40, 4.1.1.112
   Oxaloacetate + H+ -> CO2 + Pyruvate  (cytosol)
   Genes: IIKDLL_08035 and IIKDLL_08040 and IIKDLL_08050

Genes: IIKDLL_08035, IIKDLL_08040, IIKDLL_08050, IIKDLL_02710, IIKDLL_09165, IIKDLL_04470, IIKDLL_12860